Nitrogen metabolism in an organism or community that the file does not name
Subsystem of gapfilled_cpd00008_c0 (C-CoMP-STC/GEM-mit1002), a genome-scale metabolic model of an organism or community that the file does not name. It holds 6 reactions and 5 genes.
The model file names no subsystems; reactions are grouped by the subsystem or pathway that their identifiers have in BiGG, VMH, KEGG or MetaCyc, so a group may be only a fragment of its pathway.

1. carbonate hydro-lyase (carbon-dioxide-forming), EC 4.2.1.1
   H+ + H2CO3 ⇌ H2O + CO2  (cytosol)
   Genes: 1093

2. Cyanate C-N-lyase, EC 4.2.1.104
   H+ + H2CO3 + Cyanate ⇌ CO2 + Carbamate  (cytosol)
   Genes: 1465

3. carbamate hydro-lyase, EC 3.5.1.110, 4.2.1.104
   2 H+ + Carbamate → CO2 + NH3  (cytosol)

4. Ammonia:ferredoxin oxidoreductase, EC 1.7.7.1
   2 H2O + NH3 + 6 Oxidizedferredoxin ⇌ 7 H+ + Nitrite + 6 Reducedferredoxin  (cytosol)

5. ammonium-hydroxide:NADP+ oxidoreductase, EC 1.6.6.-, 1.7.1.15, 1.7.1.4
   3 NADH + 5 H+ + Nitrite → 2 H2O + 3 NAD + NH3  (cytosol)
   Genes: 681 and 679 and 680

6. Nitrite reductase (NAD(P)H), EC 1.7.1.4
   3 NADPH + 5 H+ + Nitrite → 2 H2O + 3 NADP + NH3  (cytosol)
   Genes: 679 or 680

Genes: 681, 679, 680, 1093, 1465